Cardiolipin Biosynthesis CL(15:0/20:0/i-21:0/i-22:0) (SMP0222197)

Organism: Homo sapiens
Category: Metabolic

Summary
Cardiolipin (CL) is an important component of the inner mitochondrial membrane where it constitutes about 20% of the total lipid composition. It is essential for the optimal function of numerous enzymes that are involved in mitochondrial energy metabolism (Wikipedia). Cardiolipin biosynthesis occurs mainly in the mitochondria, but there also exists an alternative synthesis route for CDP-diacylglycerol that takes place in the endoplasmic reticulum. This second route may supplement this pathway. All membrane-localized enzymes are coloured dark green in the image. First, dihydroxyacetone phosphate (or glycerone phosphate) from glycolysis is used by the cytosolic enzyme glycerol-3-phosphate dehydrogenase [NAD(+)] to synthesize sn-glycerol 3-phosphate. Second, the mitochondrial outer membrane enzyme glycerol-3-phosphate acyltransferase esterifies an acyl-group to the sn-1 position of sn-glycerol 3-phosphate to form 1-acyl-sn-glycerol 3-phosphate (lysophosphatidic acid or LPA). Third, the enzyme 1-acyl-sn-glycerol-3-phosphate acyltransferase converts LPA into phosphatidic acid (PA or 1,2-diacyl-sn-glycerol 3-phosphate) by esterifying an acyl-group to the sn-2 position of the glycerol backbone. PA is then transferred to the inner mitochondrial membrane to continue cardiolipin synthesis. Fourth, magnesium-dependent phosphatidate cytidylyltransferase catalyzes the conversion of PA into CDP-diacylglycerol. Fifth, CDP-diacylglycerol--glycerol-3-phosphate 3-phosphatidyltransferase synthesizes phosphatidylglycerophosphate (PGP). Sixth, phosphatidylglycerophosphatase and protein-tyrosine phosphatase dephosphorylates PGP to form phosphatidylglycerol (PG). Last, cardiolipin synthase catalyzes the synthesis of cardiolipin by transferring a phosphatidyl group from a second CDP-diacylglycerol to PG. It requires a divalent metal cation cofactor.

Reactions among these elements
1. Dihydroxyacetone phosphate + NADH => Glycerol 3-phosphate + NAD; enzyme: Glycerol-3-phosphate dehydrogenase [NAD(+)], cytoplasmic (GPD1)
2. CDP-DG(15:0/15:0) + Glycerol 3-phosphate => PGP(15:0/15:0) + Cytidine monophosphate; enzyme: CDP-diacylglycerol--glycerol-3-phosphate 3-phosphatidyltransferase, mitochondrial

Proteins
Glycerol-3-phosphate dehydrogenase [NAD(+)], cytoplasmic (GPD1, P21695); 1-Acyl-sn-glycerol-3-phosphate acyltransferase epsilon (AGPAT5, Q9NUQ2); Phosphatidate cytidylyltransferase 2 (CDS2, O95674); CDP-diacylglycerol--glycerol-3-phosphate 3-phosphatidyltransferase, mitochondrial (PGS1, Q32NB8); Phosphatidylglycerophosphatase and protein-tyrosine phosphatase 1 (PTPMT1, Q8WUK0); Cardiolipin synthase (CRLS1, Q9UJA2); Glycerol-3-phosphate acyltransferase

Genes in the diagram
GPAM

Metabolites
CDP-DG(15:0/15:0); Coenzyme A; Cytidine monophosphate; Cytidine triphosphate; Dihydroxyacetone phosphate; Glycerol 3-phosphate; Hydrogen Ion; LysoPA(15:0/0:0); NAD; NADH; Oleoyl-CoA; PA(15:0/15:0); PG(16:0/16:0); PGP(15:0/15:0); Phosphate; Pyrophosphate; Tetradecanoyl-CoA ; Water

References
PMID 16678169, PMID 21173190, PMID 22409430, PMID 18238778, PMID 16460752, PMID 24549054, PMID 7772607, PMID 14702039, PMID 17974005